Cardiolipin Biosynthesis CL(14:0/16:0/16:1(11Z)/24:0) (PW008985)

Organism: Saccharomyces cerevisiae S288C
Source: YMDB

Proteins:
Probable 1-acyl-sn-glycerol-3-phosphate acyltransferase (SLC1, YDL052C, P33333); Glycerol-3-phosphate O-acyltransferase 1 (GPT1, YBL011W, P32784); Glycerol-3-phosphate O-acyltransferase 2 (GPT2, YKR067W, P36148); Lysophospholipid acyltransferase (ALE1, YOR175C, Q08548); CDP-diacylglycerol--glycerol-3-phosphate 3-phosphatidyltransferase (PGS1, YCL004W, P25578); Phosphatidate cytidylyltransferase (CDS1, YBR029C, P38221); Cardiolipin synthase (CRD1, YDL142C, Q07560); Lipase 5 (TGL5, YOR081C, Q12043); Lipase 4 (TGL4, YKR089C, P36165); Phosphatidylglycerophosphatase GEP4, mitochondrial (GEP4, YHR100C, P38812); Taz1p (N1NWI7); Cld1p (N1P9W4); Mitochondrial distribution and morphology protein 35 (MDM35, YKL053C-A, O60200); Mitochondrial distribution and morphology protein 10 (MDM10, YAL010C, P18409); Maintenance of mitochondrial morphology protein 1 (MMM1, YLL006W, P41800); Mitochondrial distribution and morphology protein 34 (MDM34, YGL219C, P53083); Phosphatidate cytidylyltransferase, mitochondrial (TAM41, YGR046W, P53230); Protein UPS1, mitochondrial (UPS1, YLR193C, Q05776); Lysophosphatidic acid:oleoyl-CoA acyltransferase 1 (LOA1, YPR139C, Q06508); Mitochondrial distribution and morphology protein 12 (MDM12, YOL009C, Q92328)

Metabolites:
Coenzyme A; Glycerol 3-phosphate; Pyrophosphate; LPA(16:0/0:0); Cytidine triphosphate; Palmityl-CoA; Dihydroxyacetone phosphate; Cytidine monophosphate; NADPH; NADP; hexadec-2-enoyl-CoA; palmitoyl-CoA; hydron; water; phosphate; PA(16:0/16:1(9Z)); CL(14:0/16:0/16:1(11Z)/24:0); 1-MLCL(0:0/16:0/16:0/16:0); 2-MLCL(16:0/16:0/16:0/0:0); CDP-DG(14:0/16:0); CDP-DG(16:1(11Z)/24:0); PA(14:0/16:0); PGP(14:0/16:0); PG(14:0/16:0); Glycerone phosphate

Reactions of these enzymes among the pathway's metabolites:
1. PA(14:0/16:0) + Hydrogen Ion + Cytidine triphosphate => Pyrophosphate + CDP-DG(14:0/16:0); enzyme: Phosphatidate cytidylyltransferase (CDS1), Phosphatidate cytidylyltransferase, mitochondrial (TAM41)
2. CDP-DG(14:0/16:0) + Glycerol 3-phosphate => PGP(14:0/16:0) + Hydrogen Ion + Cytidine monophosphate; enzyme: CDP-diacylglycerol--glycerol-3-phosphate 3-phosphatidyltransferase (PGS1)
3. PGP(14:0/16:0) + Water => Phosphate + PG(14:0/16:0); enzyme: Phosphatidylglycerophosphatase GEP4, mitochondrial (GEP4)
4. PG(14:0/16:0) + CDP-DG(16:1(11Z)/24:0) => Cytidine monophosphate + Hydrogen Ion + CL(14:0/16:0/16:1(11Z)/24:0); enzyme: Cardiolipin synthase (CRD1)
5. CL(14:0/16:0/16:1(11Z)/24:0) => 1-MLCL(0:0/16:0/16:0/16:0); enzyme: Cld1p (N1P9W4)
6. 2-MLCL(16:0/16:0/16:0/0:0) => CL(14:0/16:0/16:1(11Z)/24:0); enzyme: Taz1p (N1NWI7)